One subsystem of Brevundimonas-naejangsanensis (paromita98/RECONSTRUCTION-OF-GENOME-SCALE-METABOLIC-MODEL), a genome-scale metabolic model of Brevundimonas naejangsanensis: 3 reactions and 1 gene.

1. 4-amino-2-methyl-5-phosphomethylpyrimidine synthetase, EC 4.1.99.17
   H2O + NAD + AIR => 4 H+ + NADH + 2 Formate + 4-Amino-5-phosphomethyl-2-methylpyrimidine  (cytosol)
   Genes: NZ_CP032707_1_576773_574977

2. ATP:4-amino-2-methyl-5-phosphomethylpyrimidine phosphotransferase, EC 2.7.4.7
   H+ + ATP + 4-Amino-5-phosphomethyl-2-methylpyrimidine <=> ADP + 4-Amino-2-methyl-5-diphosphomethylpyrimidine  (cytosol)

3. thiC (gene name), EC 4.1.99.17
   S-Adenosyl-L-methionine + AIR => 2 H+ + Formate + L-Methionine + 4-Amino-5-phosphomethyl-2-methylpyrimidine + 5'-Deoxyadenosine + CO  (cytosol)
   Genes: NZ_CP032707_1_576773_574977

Subsystem: 4-amino-2-methyl-5-diphosphomethylpyrimidine biosynthesis